Methane metabolism in Lactiplantibacillus plantarum
Subsystem of Lactobacillus plantarum strain Kanjika2007 (Tjmoutinho/Lactobacillus), a genome-scale metabolic model of Lactiplantibacillus plantarum. It holds 3 reactions and 5 genes.
The model file names no subsystems; reactions are grouped by the subsystem or pathway that their identifiers have in BiGG, VMH, KEGG or MetaCyc, so a group may be only a fragment of its pathway.

1. ATP:D-fructose-6-phosphate 1-phosphotransferase (rxn00545_c), EC 2.7.1.11
   ATP + D-fructose-6-phosphate <-> ADP + H+ + D-fructose-1,6-bisphosphate  (cytosol)
   Genes: 1590_._307_._peg_._581 or (1590_._307_._peg_._2013 or 1590_._307_._peg_._21)

2. D-Fructose-1,6-bisphosphate 1-phosphohydrolase (rxn00549_c), EC 3.1.3.11
   H2O + D-fructose-1,6-bisphosphate -> Phosphate + D-fructose-6-phosphate  (cytosol)
   Genes: 1590_._307_._peg_._791

3. D-fructose-1,6-bisphosphate D-glyceraldehyde-3-phosphate-lyase (glycerone-phosphate-forming) (rxn00786_c), EC 4.1.2.13
   D-fructose-1,6-bisphosphate <-> Glycerone-phosphate + Glyceraldehyde3-phosphate  (cytosol)
   Genes: 1590_._307_._peg_._1246